Histidine metabolism in an organism or community that the file does not name
Subsystem of Empty model structure (qLSLab/integrate), a genome-scale metabolic model of an organism or community that the file does not name. It holds 5 reactions and 11 genes.
The model file names no subsystems; reactions are grouped by the subsystem or pathway that their identifiers have in BiGG, VMH, KEGG or MetaCyc, so a group may be only a fragment of its pathway.

- ATPc + ribose5phosphatec → AMPc + Hc + PRPPc in the cytosol. PRPS1 (EC 2.7.6.1), encoded by G_ENSG00000101911 or G_ENSG00000147224 or G_ENSG00000229937.
- histidinec → NH3c + urcanc in the cytosol. HISD (EC 4.3.1.3), encoded by G_ENSG00000084110.
- H2Oc + urcanc → 4izpc in the cytosol. Urocanase (EC 4.2.1.49), encoded by G_ENSG00000103375 or G_ENSG00000135517 or G_ENSG00000161798 or G_ENSG00000167580 or G_ENSG00000171885 or G_ENSG00000240583.
- 4izpc + H2Oc → forgluc + Hc in the cytosol. Imidazolonepropionase (EC 3.5.2, 3.5.2.7), encoded by G_ENSG00000139344.
- forgluc + H2Oc + THFc → 5forthfc + glutamatec in the cytosol. Formimidoyltransferase cyclodeaminase (EC 2.1.2.5, 4.3.1.4), no gene assigned.

Genes: G_ENSG00000101911, G_ENSG00000147224, G_ENSG00000229937, G_ENSG00000084110, G_ENSG00000103375, G_ENSG00000135517, G_ENSG00000161798, G_ENSG00000167580, G_ENSG00000171885, G_ENSG00000240583, G_ENSG00000139344